PHLOROGLUCINOL-DEG-PWY in Brevundimonas naejangsanensis
Subsystem of Brevundimonas-naejangsanensis (paromita98/RECONSTRUCTION-OF-GENOME-SCALE-METABOLIC-MODEL), a genome-scale metabolic model of Brevundimonas naejangsanensis. It holds 5 reactions and 4 genes.

1. Butanoyl-CoA:acetate CoA-transferase (rxn00875_c0), EC 2.8.3.1, 2.8.3.8
   Acetate + Butyryl-CoA ⇌ Acetyl-CoA + Butyrate  (cytosol)
   Genes: (NZ_CP032707_1_1316651_1317331 or NZ_CP032707_1_1969005_1968322) and (NZ_CP032707_1_1317373_1317981 or NZ_CP032707_1_1968301_1967681)

2. Acetoacetyl-CoA:acetate CoA-transferase (rxn00990_c0), EC 2.8.3.1, 2.8.3.8
   Acetate + Acetoacetyl-CoA ⇌ Acetyl-CoA + Acetoacetate  (cytosol)
   Genes: (NZ_CP032707_1_1316651_1317331 or NZ_CP032707_1_1969005_1968322) and (NZ_CP032707_1_1317373_1317981 or NZ_CP032707_1_1968301_1967681)

3. 3-hydroxy-5-oxohexanoyl-CoA:acetate CoA-transferase (rxn07623_c0), EC 2.8.3.1, 2.8.3.8
   H+ + Acetyl-CoA + 3-Hydroxy-5-oxohexanoate ⇌ Acetate + 3-Hydroxy-5-oxohexanoyl-CoA  (cytosol)
   Genes: (NZ_CP032707_1_1316651_1317331 or NZ_CP032707_1_1969005_1968322) and (NZ_CP032707_1_1317373_1317981 or NZ_CP032707_1_1968301_1967681)

4. Acyl-CoA:acetate CoA-transferase (rxn05833_c0), EC 2.8.3.1, 2.8.3.8
   Acetate + Acyl-CoA → H+ + Acetyl-CoA + Alkanate  (cytosol)
   Genes: (NZ_CP032707_1_1316651_1317331 or NZ_CP032707_1_1969005_1968322) and (NZ_CP032707_1_1317373_1317981 or NZ_CP032707_1_1968301_1967681)

5. Acetyl-CoA:hexanoate-CoA transferase (rxn08733_c0), EC 2.8.3.1, 2.8.3.8
   Acetyl-CoA + Hexanoate ⇌ Acetate + Hexanoyl-CoA  (cytosol)
   Genes: (NZ_CP032707_1_1316651_1317331 or NZ_CP032707_1_1969005_1968322) and (NZ_CP032707_1_1317373_1317981 or NZ_CP032707_1_1968301_1967681)

Genes: NZ_CP032707_1_1316651_1317331, NZ_CP032707_1_1969005_1968322, NZ_CP032707_1_1317373_1317981, NZ_CP032707_1_1968301_1967681